Terpenoid backbone biosynthesis in Streptococcus vestibularis
Subsystem of 1343.68 (emmamglass/ProbioticsAndWomensHealth), a genome-scale metabolic model of Streptococcus vestibularis. It holds 10 reactions and 8 genes.
The model file names no subsystems; reactions are grouped by the subsystem or pathway that their identifiers have in BiGG, VMH, KEGG or MetaCyc, so a group may be only a fragment of its pathway.
Gene identifiers with a prefix, such as piv:NCTC13079_00754, appear to be sequence matches in KEGG and can belong to other species.

reaction | equation | compartment | EC | gene rule | PMID
rxn26481_c: (E)-4-hydroxy-3-methylbut-2-en-1-yl diphosphate reductase | 1-Hydroxy-2-methyl-2-butenyl 4-diphosphate + NADH + H+ => DMAPP + H2O + NAD | cytosol | 1.17.1.2 | piv:NCTC13079_00754 or sth:STH1670 | -
rxn19936_c: Isopentenylpyrophosphate Isomerase | Isopentenyldiphosphate <=> DMAPP | cytosol | 5.3.3.2 | ste:STER_0601 | -
rxn38135_c: (2E,6E)-farnesyl diphosphate synthetase | Isopentenyldiphosphate + DMAPP => PPi + H+ + Geranyldiphosphate | cytosol | 2.5.1.1 | stf:Ssal_01290 | -
rxn38104_c: (2E,6E)-farnesyl diphosphate synthase | Geranyldiphosphate + Isopentenyldiphosphate => Farnesyldiphosphate + PPi + H+ | cytosol | 2.5.1.10 | stf:Ssal_01290 | -
rxn38099_c: Trans,Trans-Farnesyl-Diphosphate:Isopentenyl-Diphosphate Farnesyltranstransferase | Isopentenyldiphosphate + Farnesyldiphosphate => Geranylgeranyl diphosphate + PPi + H+ | cytosol | 2.5.1.29 | stf:Ssal_01290 | -
rxn19956_c: (E)-4-hydroxy-3-methylbut-2-en-1-yl diphosphate reductase | NADPH + H+ + 1-Hydroxy-2-methyl-2-butenyl 4-diphosphate => Isopentenyldiphosphate + H2O + NADP | cytosol | 1.17.1.2 | piv:NCTC13079_00754 or sth:STH1670 | -
rxn32376_c: Di-Trans,Poly-Cis-Decaprenyl-Diphosphate:Isopentenyl-Diphosphate | trans,trans,cis-Geranylgeranyl diphosphate + 7 Isopentenyldiphosphate => 7 PPi + 7 H+ + Bactoprenyl diphosphate | cytosol | 2.5.1.31 | ssah:HSISS4_00149 | -
rxn37685_c: Hydroxymethylglutaryl-Coa Reductase | Mevalonic acid + 2 NAD + CoA <=> HMG-CoA + 2 NADH + 2 H+ | cytosol | 1.1.1.88 | stf:Ssal_01585 | -
rxn20592_c: Atp:(R)-5-Phosphomevalonate Phosphotransferase | 5-phosphomevalonate + ATP + H+ <=> ADP + 5-diphosphomevalonate | cytosol | 2.7.4.2 | stl:stu0561 | -
rxn00829_c: Atp:(R)-5-Diphosphomevalonate Carboxy-Lyase (Adding Atp; Isopentenyl-Diphosphate-Forming) | 5-diphosphomevalonate + ATP => Isopentenyldiphosphate + ADP + Phosphate + CO2 | cytosol | 4.1.1.33 | ssr:SALIVB_1532 | -

Genes: piv:NCTC13079_00754, sth:STH1670, ssah:HSISS4_00149, stf:Ssal_01585, ste:STER_0601, ssr:SALIVB_1532, stf:Ssal_01290, stl:stu0561